One subsystem of Lactobacillus parabuchneri strain FAM21829 (Tjmoutinho/Lactobacillus), a genome-scale metabolic model of Lentilactobacillus parabuchneri: 3 reactions and 4 genes.
The model file names no subsystems; reactions are grouped by the subsystem or pathway that their identifiers have in BiGG, VMH, KEGG or MetaCyc, so a group may be only a fragment of its pathway.

1. (S)-3-Hydroxybutanoyl-CoA:NADP+ oxidoreductase, EC 1.1.1.157
   NADP + (S)-3-Hydroxybutyryl-CoA <=> NADPH + H+ + Acetoacetyl-CoA  (cytosol)
   Genes: (152331_._19_._peg_._1792 or 152331_._19_._peg_._821 or 152331_._19_._peg_._930) or (152331_._19_._peg_._1792 or 152331_._19_._peg_._821 or 152331_._19_._peg_._930)

2. 4-Carboxymuconolactone carboxy-lyase, EC 4.1.1.44
   H+ + 4-Carboxymuconolactone => CO2 + 3-oxoadipate-enol-lactone  (cytosol)
   Genes: 152331_._19_._peg_._1453

3. 4-hydroxybenzoate,NADH:oxygen oxidoreductase (1-hydroxylating, decarboxylating), EC 1.14.13.64
   H2O + NAD + CO2 + Quinol => NADH + O2 + 2 H+ + 4-Hydroxybenzoate  (cytosol)

Subsystem: Benzoate degradation